One subsystem of AGORA2 Streptococcus mutans TCI 96, a genome-scale metabolic model of Streptococcus mutans TCI 96, version 2.01: 48 reactions and 48 genes.

- AMP + ATP <-> 2 ADP in the cytosol. Adenylate Kinase (EC 2.7.4.3), encoded by (K5M_RS0108485 or I6L88_RS07980) or WP_019323434.1.
- ATP -> 3,5-cyclic AMP(1-) + Diphosphate in the cytosol. Adenylate Cyclase (EC 4.6.1.1), encoded by (K5M_RS0104500 or I6L88_RS04170) or (K5M_RS0104500 or I6L88_RS04170).
- ADPribose + Water -> AMP + 2 proton + alpha-D-Ribose 5-phosphate in the cytosol. ADPribose Diphosphatase (EC 3.6.1.13), encoded by I6L88_RS01585 or K5M_RS0106890 or WP_002263556.1 or K5M_RS0105935.
- L-aspartate + GTP + IMP -> N6-(1,2-Dicarboxyethyl)-AMP + GDP + 2 proton + hydrogenphosphate in the cytosol. Adenylosuccinate Synthase (EC 6.3.4.4), encoded by I6L88_RS07650 or K5M_RS0101015.
- Water + adenosine 3,5-bismonophosphate(4-) -> AMP + hydrogenphosphate in the cytosol. 3, 5-Bisphosphate Nucleotidase (EC 3.1.3.7, 3.1.3.97), no gene assigned.
- ATP + Cytidine -> ADP + CMP + proton in the cytosol. ATPcytidine 5-Phosphotransferase (EC 2.7.1.213, 2.7.1.48), encoded by K5M_RS0105830 or WP_002262709.1.
- Cytidine + GTP -> CMP + GDP + proton in the cytosol. cytidine kinase (GTP) (EC 2.7.1.213, 2.7.1.48), encoded by K5M_RS0105830 or WP_002262709.1.
- Cytidine + ITP(3-) -> CMP + proton + IDP(3-) in the cytosol. ITPcytidine 5-phosphotransferase (EC 2.7.4.14), encoded by K5M_RS0102965 or WP_002264592.1.
- ATP + CMP <-> ADP + CDP in the cytosol. Cytidylate Kinase (CMP) (EC 2.7.4.14, 2.7.4.25), encoded by WP_002264592.1 or K5M_RS0102965.
- CDP + Reduced thioredoxin -> dCDP + Water + Oxidized thioredoxin in the cytosol. Ribonucleoside-Diphosphate Reductase (CDP) (EC 1.17.4.1), encoded by K5M_RS0102825 and K5M_RS0107540 and K5M_RS0102830.
- ATP + dCMP <-> ADP + dCDP in the cytosol. Cytidylate Kinase (dCMP) (EC 2.7.4.13, 2.7.4.14, 2.7.4.25), encoded by WP_002264592.1 or K5M_RS0102965.
- ATP + dGMP <-> ADP + dGDP in the cytosol. Deoxyguanylate Kinase (dGMP:ATP) (EC 2.7.4.12, 2.7.4.13, 2.7.4.8), encoded by (K5M_RS0101950 or WP_019323514.1) or (K5M_RS0101950 or WP_019323514.1).
- ATP + Deoxyuridine -> ADP + dUMP + proton in the cytosol. Deoxyuridine Kinase (ATP:Deoxyuridine) (EC 2.7.1.145, 2.7.1.21), encoded by K5M_RS0104680 or WP_002262254.1.
- dUMP + 5,10-Methylenetetrahydrofolate -> 7,8-Dihydrofolate + dTMP in the cytosol. Thymidylate Synthase (EC 2.1.1.45), encoded by K5M_RS0104030 or WP_019323601.1.
- ATP + dTMP -> ADP + dTDP in the cytosol. DTMP Kinase (EC 2.7.4.12, 2.7.4.13, 2.7.4.9), encoded by K5M_RS0107025 or WP_002268062.1.
- ATP + dTDP <-> ADP + dTTP in the cytosol. Nucleoside-Diphosphate Kinase (ATP:dTDP) (EC 2.7.4.6), no gene assigned.
- ATP + dUMP <-> ADP + dUDP in the cytosol. ATP:dUMP Phosphotransferase (EC 3.2.1.18), encoded by (K5M_RS0101950 or WP_019323514.1) or WP_002268062.1.
- Deoxyuridine + hydrogenphosphate <-> 2-Deoxy-D-ribose 1-phosphate + uracil in the cytosol. Deoxyuridine Phosphorylase (EC 2.4.2.1, 2.4.2.2, 2.4.2.3, 2.4.2.4), encoded by (K5M_RS0105295 or K5M_RS0105285) or (WP_002268747.1 or K5M_RS0104850) or (WP_002264102.1 or I6L88_RS03360).
- ATP + GMP <-> ADP + GDP in the cytosol. Guanylate Kinase (GMP:ATP) (EC 2.7.4.8), encoded by (K5M_RS0101950 or WP_019323514.1) or (WP_019323514.1 or K5M_RS0101950).
- Water + IMP + Nicotinamide adenine dinucleotide -> proton + Nicotinamide adenine dinucleotide - reduced + Xanthosine 5-phosphate in the cytosol. IMP Dehydrogenase (EC 1.1.1.205), encoded by K5M_RS0109170 or WP_002262457.1.
- Water + Xanthosine 5-phosphate -> hydrogenphosphate + xanthosine in the cytosol. 5-Nucleotidase (XMP) (EC 3.1.3.5), encoded by WP_032497774.1 or K5M_RS0105215 or WP_019323660.1.
- hydrogenphosphate + xanthosine <-> alpha-D-Ribose 1-phosphate + Xanthine in the cytosol. Purine-Nucleoside Phosphorylase (Xanthosine) (EC 2.4.2.-, 2.4.2.1), encoded by (K5M_RS0105295 or K5M_RS0105285) or (I6L88_RS03360 or WP_002264102.1).
- Adenosine + hydrogenphosphate <-> Adenine + alpha-D-Ribose 1-phosphate in the cytosol. Purine-Nucleoside Phosphorylase (Adenosine) (EC 2.4.2.1), encoded by (K5M_RS0105295 or K5M_RS0105285) or (I6L88_RS03360 or WP_002264102.1).
- Guanosine + Water + proton <-> Ammonium + xanthosine in the cytosol. Guanosine Aminohydrolase (EC 3.5.4.15), encoded by K5M_RS0105435 or WP_019314062.1.
- ATP + GDP <-> ADP + GTP in the cytosol. Nucleoside-Diphosphate Kinase (ATP:GDP) (EC 2.7.4.6), no gene assigned.
- ATP + UDP <-> ADP + UTP in the cytosol. Nucleoside-Diphosphate Kinase (ATP:UDP) (EC 2.7.4.6), no gene assigned.
- ATP + Ammonium + UTP -> ADP + CTP + 2 proton + hydrogenphosphate in the cytosol. CTP Synthase (NH3) (EC 6.3.4.2), encoded by K5M_RS0100415 or (WP_002271220.1 or K5M_RS0101320).
- CTP + Reduced thioredoxin -> dCTP + Water + Oxidized thioredoxin in the cytosol. ribonucleoside-triphosphate reductase (CTP) (EC 1.17.4.2), encoded by K5M_RS0108800.
- Cytidine + UTP -> CMP + proton + UDP in the cytosol. UTPcytidine 5-phosphotransferase (EC 2.7.1.48), encoded by K5M_RS0105830 or WP_002262709.1.
- Reduced thioredoxin + UTP -> dUTP + Water + Oxidized thioredoxin in the cytosol. ribonucleoside-triphosphate reductase (UTP) (EC 1.17.4.2), encoded by K5M_RS0108800.
- ATP + Nucleoside phosphate <-> ADP + Nucleoside diphosphate in the cytosol. ATP:nucleoside-phosphate phosphotransferase, encoded by WP_019323514.1 or K5M_RS0101950.
- dAMP(2-) + Water -> 2-deoxyadenosine + hydrogenphosphate in the cytosol. 5-Nucleotidase (dAMP) (EC 3.1.3.5, 3.1.3.89), encoded by K5M_RS0105215 or WP_019323660.1 or WP_032497774.1.
- 2-deoxyadenosine + Water + proton -> Deoxyinosine + Ammonium in the cytosol. Deoxyadenosine Deaminase (EC 3.5.4.4), encoded by WP_002267283.1 or K5M_RS0105590.
- AMP + Water -> Adenosine + hydrogenphosphate in the cytosol. 5-Nucleotidase (AMP) (EC 3.1.3.5), encoded by WP_019323660.1 or K5M_RS0105215 or WP_032497774.1.
- Adenosine + ATP -> ADP + AMP + proton in the cytosol. Adenosine Kinase (EC 2.7.1.20, 2.7.1.74), encoded by K5M_RS0106790 or WP_019315432.1.
- dGMP + Water -> Deoxyguanosine + hydrogenphosphate in the cytosol. 5-Nucleotidase (dGMP) (EC 3.1.3.5, 3.1.3.89), encoded by K5M_RS0105215 or WP_019323660.1 or WP_032497774.1.
- GMP + Water -> Guanosine + hydrogenphosphate in the cytosol. 5-Nucleotidase (GMP) (EC 3.1.3.5), encoded by WP_019323660.1 or K5M_RS0105215 or WP_032497774.1.
- ADP + Reduced thioredoxin -> dADP + Water + Oxidized thioredoxin in the cytosol. Ribonucleoside-Diphosphate Reductase (ADP) (EC 1.17.4.1), encoded by K5M_RS0107540 and K5M_RS0102830 and K5M_RS0102825.
- dATP + GMP <-> dADP + GDP in the cytosol. guanylate kinase (GMPdATP) (EC 2.7.4.8), encoded by K5M_RS0101950 or WP_019323514.1.
- ATP + dAMP(2-) <-> ADP + dADP in the cytosol. ATP:AMP Phosphotransferase Ec:2.7.4.11, encoded by (K5M_RS0108485 or I6L88_RS07980) or WP_019323434.1.
- GDP + Reduced thioredoxin -> dGDP + Water + Oxidized thioredoxin in the cytosol. Ribonucleoside-Diphosphate Reductase (GDP) (EC 1.17.4.1), encoded by K5M_RS0102825 and K5M_RS0107540 and K5M_RS0102830.
- Reduced thioredoxin + UDP -> dUDP + Water + Oxidized thioredoxin in the cytosol. Ribonucleoside-Diphosphate Reductase (UDP) (EC 1.17.4.1), encoded by K5M_RS0102830 and K5M_RS0107540 and K5M_RS0102825.
- ATP + Reduced thioredoxin -> dATP + Water + Oxidized thioredoxin in the cytosol. ribonucleoside-triphosphate reductase (ATP) (EC 1.17.4.2), encoded by K5M_RS0108800.
- GTP + Reduced thioredoxin -> dGTP + Water + Oxidized thioredoxin in the cytosol. ribonucleoside-triphosphate reductase (GTP) (EC 1.17.4.2), encoded by K5M_RS0108800.
- dGTP + Water -> Deoxyguanosine + triphosphate(5-) in the cytosol. Nucleoside triphosphate tripolyhydrolase (EC 3.1.5.1), encoded by K5M_RS0103065.
- AMP + triphosphate(5-) <-> ADP + Diphosphate in the cytosol. adenylate kinase (Inorganic triphosphate) (EC 2.7.4.3), encoded by K5M_RS0108485 or I6L88_RS07980.
- ATP + Thymidine -> ADP + dTMP + proton in the cytosol. Thymidine Kinase (ATP:Thymidine) (EC 2.7.1.145, 2.7.1.21), encoded by K5M_RS0104680 or WP_002262254.1.
- ATP + UMP <-> ADP + UDP in the cytosol. UMP Kinase (EC 2.7.4.14, 2.7.4.22, 2.7.4.4), encoded by (K5M_RS0108485 or I6L88_RS07980) or (K5M_RS0101950 or WP_019323514.1).

Genes: K5M_RS0108485, I6L88_RS07980, WP_019323434.1, K5M_RS0104500, I6L88_RS04170, K5M_RS0106790, WP_019315432.1, I6L88_RS01585, K5M_RS0106890, WP_002263556.1, K5M_RS0105935, I6L88_RS07650, K5M_RS0101015, K5M_RS0100415, WP_002271220.1, K5M_RS0101320, K5M_RS0105830, WP_002262709.1, K5M_RS0102965, WP_002264592.1, WP_002267283.1, K5M_RS0105590, K5M_RS0101950, WP_019323514.1, K5M_RS0107025, WP_002268062.1, K5M_RS0104680, WP_002262254.1, K5M_RS0105295, K5M_RS0105285, WP_002268747.1, K5M_RS0104850, WP_002264102.1, I6L88_RS03360, K5M_RS0109170, WP_002262457.1, WP_032497774.1, K5M_RS0105215, WP_019323660.1, K5M_RS0103065, K5M_RS0107540, K5M_RS0102830, K5M_RS0102825, K5M_RS0108800, K5M_RS0104030, WP_019323601.1, K5M_RS0105435, WP_019314062.1

Subsystem: Nucleotide interconversion